One subsystem of phaeogem Ectocarpus sp3 FEMALE, a genome-scale metabolic model of Ectocarpus: 5 reactions and 34 genes.

reaction | equation | compartment | EC | gene rule | PMID
1,2-diacylglycerol kinase (ambiguous) | ATP + a 1,2-diacyl-sn-glycerol -> H+ + a phosphatidate + ADP | cytosol | - | (Ecto_sp3_F_contig1977_5827_1) or (Ecto_sp3_F_contig2575_7743_1) or (Ecto_sp3_F_contig751_15656_1) or (Ecto_sp3_F_contig4710_11999_1) or (Ecto_sp3_F_contig5714_13566_1) or (Ecto_sp3_F_contig1432_3143_1) or (Ecto_sp3_F_contig319_9261_1) or (Ecto_sp3_F_contig31_9048_1) or (Ecto_sp3_F_contig31_9048_1 and Ecto_sp3_F_contig319_9261_1 and Ecto_sp3_F_contig319_9260_1) or (Ecto_sp3_F_contig690_14991_1) or (Ecto_sp3_F_contig319_9262_1) or (Ecto_sp3_F_contig31_9049_1) or (Ecto_sp3_F_contig190_5503_1) or (Ecto_sp3_F_contig31_9049_1 and Ecto_sp3_F_contig319_9262_1) or (Ecto_sp3_F_contig14168_3065_1 and Ecto_sp3_F_contig8635_16815_1) or (Ecto_sp3_F_contig319_9259_1) | -
phosphatidate cytidylyltransferase | CTP + a phosphatidate + H+ -> a CDP-diacylglycerol + diphosphate | cytosol | - | (Ecto_sp3_F_contig2544_7660_1) or (Ecto_sp3_F_contig9864_17905_1) or (Ecto_sp3_F_contig298_8783_1) or (Ecto_sp3_F_contig11277_1111_1) or (Ecto_sp3_F_contig14967_3506_1 and Ecto_sp3_F_contig8699_16870_1) or (Ecto_sp3_F_contig9864_17905_1 and Ecto_sp3_F_contig2544_7660_1) | -
3-phosphatidyl-1'-glycerol-3'-phosphate synthase | a CDP-diacylglycerol + sn-glycerol 3-phosphate -> CMP + a phosphatidylglycerophosphate + H+ | cytosol | - | Ecto_sp3_F_contig787_16024_1 | -
PGP phosphatase | a phosphatidylglycerophosphate + H2O -> a phosphatidylglycerol + phosphate | cytosol | - | (Ecto_sp3_F_contig2858_8494_1) or (Ecto_sp3_F_contig2185_6580_1) or (Ecto_sp3_F_contig60625_14041_1) | -
UTP:alpha-D-glucose-1-phosphate uridylyltransferase | UTP + α-D-glucopyranose 1-phosphate + H+ <-> UDP-α-D-glucose + diphosphate | cytosol | - | (Ecto_sp3_F_contig2162_6503_1) or (Ecto_sp3_F_contig239_7213_1 and Ecto_sp3_F_contig12879_2241_1) or (Ecto_sp3_F_contig5260_12884_1) or (Ecto_sp3_F_contig6389_14435_1) or (Ecto_sp3_F_contig10163_248_1) or (Ecto_sp3_F_contig239_7213_1) or (Ecto_sp3_F_contig12273_1827_1) or (Ecto_sp3_F_contig12879_2241_1) or (Ecto_sp3_F_contig914_17306_1) | -

Genes: Ecto_sp3_F_contig2544_7660_1, Ecto_sp3_F_contig9864_17905_1, Ecto_sp3_F_contig298_8783_1, Ecto_sp3_F_contig11277_1111_1, Ecto_sp3_F_contig14967_3506_1, Ecto_sp3_F_contig8699_16870_1, Ecto_sp3_F_contig1977_5827_1, Ecto_sp3_F_contig2575_7743_1, Ecto_sp3_F_contig751_15656_1, Ecto_sp3_F_contig4710_11999_1, Ecto_sp3_F_contig5714_13566_1, Ecto_sp3_F_contig1432_3143_1, Ecto_sp3_F_contig319_9261_1, Ecto_sp3_F_contig31_9048_1, Ecto_sp3_F_contig319_9260_1, Ecto_sp3_F_contig690_14991_1, Ecto_sp3_F_contig319_9262_1, Ecto_sp3_F_contig31_9049_1, Ecto_sp3_F_contig190_5503_1, Ecto_sp3_F_contig14168_3065_1, Ecto_sp3_F_contig8635_16815_1, Ecto_sp3_F_contig319_9259_1, Ecto_sp3_F_contig2162_6503_1, Ecto_sp3_F_contig239_7213_1, Ecto_sp3_F_contig12879_2241_1, Ecto_sp3_F_contig5260_12884_1, Ecto_sp3_F_contig6389_14435_1, Ecto_sp3_F_contig10163_248_1, Ecto_sp3_F_contig12273_1827_1, Ecto_sp3_F_contig914_17306_1, Ecto_sp3_F_contig2858_8494_1, Ecto_sp3_F_contig2185_6580_1, Ecto_sp3_F_contig60625_14041_1, Ecto_sp3_F_contig787_16024_1

Subsystem: type I lipoteichoic acid biosynthesis (S. aureus)